Organism: Homo sapiens
Category: Metabolic

Summary
A triglyceride (TG, triacylglycerol, TAG, or triacylglyceride) is an ester derived from glycerol and three fatty acids. Triglycerides are the main constituents of body fat in humans and other animals, as well as vegetable fat. They are also present in the blood to enable the bidirectional transference of adipose fat and blood glucose from the liver, and are a major component of human skin oils. (Wikipedia) De novo biosynthesis of triglycerides is also known as the phosphatidic acid pathway, and it is mainly associated with the liver and adipose tissue. All membrane-localized enzymes are coloured dark green in the image. First, dihydroxyacetone phosphate (or glycerone phosphate) from glycolysis is used by the cytosolic enzyme glycerol-3-phosphate dehydrogenase [NAD(+)] to synthesize sn-glycerol 3-phosphate. Second, the mitochondrial outer membrane enzyme glycerol-3-phosphate acyltransferase esterifies an acyl-group to the sn-1 position of sn-glycerol 3-phosphate to form 1-acyl-sn-glycerol 3-phosphate (lysophosphatidic acid or LPA). The next three steps are localized to the endoplasmic reticulum membrane. The enzyme 1-acyl-sn-glycerol-3-phosphate acyltransferase converts LPA into phosphatidic acid (1,2-diacyl-sn-glycerol 3-phosphate) by esterifying an acyl-group to the sn-2 position of the glycerol backbone. Next, magnesium-dependent phosphatidate phosphatase catalyzes the conversion of phosphatidic acid into diacylglycerol. Last, the enzyme diacylglycerol O-acyltransferase synthesizes triacylglycerol from diacylglycerol and a fatty acyl-CoA.

Steps
1. NADH + Dihydroxyacetone phosphate + Hydrogen Ion => NAD + Glycerol 3-phosphate; enzyme: Glycerol-3-phosphate dehydrogenase [NAD(+)], cytoplasmic (GPD1)
2. Oleoyl-CoA + Glycerol 3-phosphate => Coenzyme A + LPA(18:1(9Z)/0:0); enzyme: Glycerol-3-phosphate acyltransferase 1, mitochondrial (GPAM)
3. LPA(18:1(9Z)/0:0) + Arachidonyl-CoA => Coenzyme A + PA(18:1(9Z)/20:4(5Z,8Z,11Z,14Z)); enzyme: 1-acyl-sn-glycerol-3-phosphate acyltransferase alpha (AGPAT1)
4. PA(18:1(9Z)/20:4(5Z,8Z,11Z,14Z)) + Water => DG(18:1(9Z)/20:4(5Z,8Z,11Z,14Z)/0:0) + Phosphate; enzyme: Phosphatidate phosphatase LPIN1 (LPIN1)
5. DG(18:1(9Z)/20:4(5Z,8Z,11Z,14Z)/0:0) + Stearidonoyl-CoA => Coenzyme A + TG(18:1(9Z)/20:4(5Z,8Z,11Z,14Z)/18:4(6Z,9Z,12Z,15Z)); enzyme: Diacylglycerol O-acyltransferase 1 (DGAT1)

Linked pathways
Glycolysis via Dihydroxyacetone phosphate

Proteins
Glycerol-3-phosphate acyltransferase 1, mitochondrial (GPAM, Q9HCL2); Glycerol-3-phosphate dehydrogenase [NAD(+)], cytoplasmic (GPD1, P21695); 1-acyl-sn-glycerol-3-phosphate acyltransferase alpha (AGPAT1, Q99943); Diacylglycerol O-acyltransferase 1 (DGAT1, O75907); Phosphatidate phosphatase LPIN1 (LPIN1, Q14693)

Metabolites
Arachidonyl-CoA; Coenzyme A; DG(18:1(9Z)/20:4(5Z,8Z,11Z,14Z)/0:0); Dihydroxyacetone phosphate; Glycerol 3-phosphate; Hydrogen Ion; LPA(18:1(9Z)/0:0); NAD; NADH; Oleoyl-CoA; PA(18:1(9Z)/20:4(5Z,8Z,11Z,14Z)); Phosphate; Stearidonoyl-CoA; TG(18:1(9Z)/20:4(5Z,8Z,11Z,14Z)/18:4(6Z,9Z,12Z,15Z)); Water

References
PMID 18238778, PMID 21873652, PMID 16214399, PMID 8944226, PMID 24549054, PMID 7772607, PMID 14702039, PMID 17974005

Pathway: De Novo Triacylglycerol Biosynthesis TG(18:1(9Z)/20:4(5Z,8Z,11Z,14Z)/18:4(6Z,9Z,12Z,15Z)) (SMP0022408, PW023283)